AGORA2 Morganella morganii SC01: ROS detoxification
Organism: Morganella morganii SC01
3 reactions and 6 genes.
Reactions are grouped by the subsystem they have in other AGORA2 strains.

1. Superoxide Dismutase, EC 1.15.1.1
   2 H+ + 2 superoxide -> Hydrogen peroxide + O2  (cytoplasm)
   Genes: C790_RS12590 or C790_RS01935 or C790_RS06275
   KEGG R00275; MetaNetX MNXR104498

2. hydrogen peroxide reductase (thioredoxin), EC 1.11.1.7
   Hydrogen peroxide + Reduced thioredoxin -> 2 H2O + Oxidized thioredoxin  (cytoplasm)
   Genes: C790_RS13860
   MetaNetX MNXR84323

3. Hydrogen-Peroxide:Hydrogen-Peroxide Oxidoreductase Ec:1.11.1.6
   2 Hydrogen peroxide -> 2 H2O + O2  (cytoplasm)
   Genes: WP_036420888.1 or C790_RS05750 or C790_RS05750 or WP_036420888.1
   MetaNetX MNXR1045